NADH to cytochrome bd oxidase electron transfer I in an organism or community that the file does not name
Subsystem of agita_genomic (mishakula-group/Dechloromonas_agitata_GSM), a genome-scale metabolic model of an organism or community that the file does not name. It holds 12 reactions and 5 genes.

1. quinone reductase (rxn05747_c0), EC 7.1.1.2, 1.6.5.3
   H+-c0 + NADH-c0 + Menaquinone 7-c0 → NAD-c0 + mql7  (cytosol)
   Genes: NZ_KI912532_1_1668323_1666776

2. NADH dehydrogenase (ubiquinone-8 & 3 protons) (periplasm) (rxn08972_c0), EC 7.1.1.2, 1.6.5.3
   5 H+-c0 [cytosol] + NADH-c0 [cytosol] + Ubiquinone-8-c0 [cytosol] ⇌ NAD-c0 [cytosol] + 4 H+-e0 [extracellular] + Ubiquinol-8-c0 [cytosol]
   Genes: NZ_KI912532_1_1668323_1666776

3. NADH dehydrogenase (menaquinone-8 & 3 protons) (periplasm) (rxn08973_c0), EC 7.1.1.2, 1.6.5.3
   NAD-c0 [cytosol] + 3 H+-e0 [extracellular] + Menaquinol 8-c0 [cytosol] → 4 H+-c0 [cytosol] + NADH-c0 [cytosol] + Menaquinone 8-c0 [cytosol]
   Genes: NZ_KI912532_1_1668323_1666776

4. NADH:ubiquinone oxidoreductase (rxn06108_c0), EC 7.1.1.2, 1.6.5.3
   H+-c0 + NADH-c0 + Q → NAD-c0 + QH2  (cytosol)
   Genes: (NZ_KI912532_1_10857_9613 and NZ_KI912532_1_15520_14618 and (NZ_KI912532_1_19305_18073 or NZ_KI912532_1_1936766_1938547)) or NZ_KI912532_1_1668323_1666776

5. NADH dehydrogenase (demethylmenaquinone-8 & 3 protons) (periplasm) (rxn08974_c0), EC 7.1.1.2, 1.6.5.3
   NAD-c0 [cytosol] + 3 H+-e0 [extracellular] + 2-Demethylmenaquinol 8-c0 [cytosol] → 4 H+-c0 [cytosol] + NADH-c0 [cytosol] + 2-Demethylmenaquinone 8-c0 [cytosol]
   Genes: NZ_KI912532_1_1668323_1666776

6. quinone reductase (rxn08976_c0), EC 7.1.1.2, 1.6.5.3
   H+-c0 + NADH-c0 + 2-Demethylmenaquinone 8-c0 → NAD-c0 + 2-Demethylmenaquinol 8-c0  (cytosol)
   Genes: NZ_KI912532_1_1668323_1666776

7. NADH dehydrogenase (methylmenaquinone-7 & 4 protons) (rxn13729_c0), EC 7.1.1.2, 1.6.5.3
   5 H+-c0 [cytosol] + NADH-c0 [cytosol] + methylmenaquinone 7 [cytosol] ⇌ NAD-c0 [cytosol] + 4 H+-e0 [extracellular] + methymenaquinol 7 [cytosol]
   Genes: NZ_KI912532_1_1668323_1666776

8. NADH dehydrogenase (demethylmenaquinone-8 & 2.8 protons) (rxn10124_c0), EC 7.1.1.2, 1.6.5.3
   3.8 H+-c0 [cytosol] + NADH-c0 [cytosol] + 2-Demethylmenaquinone 8-c0 [cytosol] → NAD-c0 [cytosol] + 2.8 H+-e0 [extracellular] + 2-Demethylmenaquinol 8-c0 [cytosol]
   Genes: NZ_KI912532_1_1668323_1666776

9. NADH dehydrogenase (menaquinone-8 & 0 protons) (rxn08971_c0), EC 7.1.1.2, 1.6.5.3
   H+-c0 + NADH-c0 + Menaquinone 8-c0 → NAD-c0 + Menaquinol 8-c0  (cytosol)
   Genes: NZ_KI912532_1_1668323_1666776

10. dihydronicotinamide adenine dinucleotide-coenzyme Q reductase (rxn08975_c0), EC 7.1.1.2, 1.6.5.3
   H+-c0 + NADH-c0 + Ubiquinone-8-c0 → NAD-c0 + Ubiquinol-8-c0  (cytosol)
   Genes: NZ_KI912532_1_1668323_1666776

11. NADH dehydrogenase (menaquinone-8 & 2 protons) (rxn10123_c0), EC 7.1.1.2, 1.6.5.3
   3 H+-c0 [cytosol] + NADH-c0 [cytosol] + Menaquinone 8-c0 [cytosol] → NAD-c0 [cytosol] + 2 H+-e0 [extracellular] + Menaquinol 8-c0 [cytosol]
   Genes: NZ_KI912532_1_1668323_1666776

12. NADH dehydrogenase (menaquinone-7 & 4 protons) (rxn13727_c0), EC 7.1.1.2, 1.6.5.3
   5 H+-c0 [cytosol] + NADH-c0 [cytosol] + Menaquinone 7-c0 [cytosol] → NAD-c0 [cytosol] + 4 H+-e0 [extracellular] + mql7 [cytosol]
   Genes: NZ_KI912532_1_1668323_1666776